One subsystem of Path2Models BMID000000140913, a genome-scale metabolic model of Francisella tularensis subsp. tularensis TIGB03: 2 reactions and 2 genes.
The model assigns no subsystems; reactions are grouped by the KEGG pathway of their KEGG reaction, so a group may be only a fragment of its pathway. Arrows are two-way because the pipeline did not curate directions.

- H2O + dTDP-4-dehydro-6-deoxy-alpha-D-glucose <-> dTDP-alpha-D-glucose in the intracellular. dTDPglucose 4,6-hydro-lyase (EC 4.2.1.46), encoded by FTU_1468. KEGG R06513.
- H(+) + diphosphate(3-) + dTDP-alpha-D-glucose <-> H(+) + dTTP(3-) + alpha-D-glucose 1-phosphate(2-) in the intracellular. dTTP:alpha-D-glucose-1-phosphate thymidylyltransferase (EC 2.7.7.24, 2.7.7.33), encoded by FTU_1469. KEGG R02328.

Genes: FTU_1468, FTU_1469

Subsystem: Polyketide sugar unit biosynthesis